Reactions with no subsystem in Lactobacillus amylovorus (part 1 of 2)
Subsystem of KBase model GCF_000191545.1, a genome-scale metabolic model of Lactobacillus amylovorus. It holds 230 reactions and 154 genes.

reaction | equation | compartment | EC | gene rule | PMID
rxn10297_c0: isohexadecanoyl-lipoteichoic acid synthesis (n=24), linked, unsubstituted | 24 CDPglycerol + Diglucosyl-1,2 diisohexadecanoylglycerol ⇌ 24 CMP + 24 H+ + Isohexadecanoyllipoteichoic acid (n=24), linked, unsubstituted | cytosol | 2.7.8.12 | LAC30SC_RS02885 | -
rxn10324_c0: isohexadecanoyl-lipoteichoic acid synthesis (n=24), unlinked, D-alanine substituted | 24 ATP + 24 D-Alanine + Isohexadecanoyllipoteichoic acid (n=24), linked, unsubstituted → 24 PPi + 24 AMP + 48 H+ + Isohexadecanoyllipoteichoic acid (n=24), linked, D-alanine substituted | cytosol | - | LAC30SC_RS10100 | -
rxn10306_c0: isohexadecanoyl-lipoteichoic acid synthesis (n=24), linked, glucose substituted | 24 UDP-glucose + Isohexadecanoyllipoteichoic acid (n=24), linked, unsubstituted ⇌ 24 UDP + Isohexadecanoyllipoteichoic acid (n=24), linked, glucose substituted | cytosol | 2.4.1.52 | LAC30SC_RS02865 | -
rxn10315_c0: isohexadecanoyl-lipoteichoic acid synthesis (n=24), linked, N-acetylglucosamine substituted | 24 UDP-N-acetylglucosamine + Isohexadecanoyllipoteichoic acid (n=24), linked, unsubstituted ⇌ 24 UDP + Isohexadecanoyllipoteichoic acid (n=24), linked, N-acetyl-D-glucosamine | cytosol | 2.7.8.- | LAC30SC_RS03515 | -
rxn05457_c0: [Acyl-carrier-protein] acetyltransferase | CoA + Myristoyl-ACP ⇌ Myristoyl-CoA + ACP | cytosol | - | LAC30SC_RS08520 | -
rxn10203_c0: myristoyl-glycerol-3-phosphate O-acyltransferase | Glycerol-3-phosphate + Myristoyl-CoA → CoA + 1-tetradecanoyl-sn-glycerol 3-phosphate | cytosol | 2.3.1.15 | LAC30SC_RS07145 and LAC30SC_RS05860 | -
rxn10212_c0: myristoyl-1-acylglycerol-3-phosphate O-acyltransferase | H+ + Myristoyl-CoA + 1-tetradecanoyl-sn-glycerol 3-phosphate → CoA + 1,2-ditetradecanoyl-sn-glycerol 3-phosphate | cytosol | 2.3.1.51 | LAC30SC_RS06955 | -
rxn05459_c0: stearyl-ACP:[acyl-carrier-protein] transferase | CoA + H+ + Octodecanoyl-ACP ⇌ strcoa + ACP | cytosol | 2.3.1.3 | LAC30SC_RS08520 | -
rxn10213_c0: stearoyl-1-acylglycerol-3-phosphate O-acyltransferase | H+ + strcoa + 1-octadecanoyl-sn-glycerol 3-phosphate → CoA + 1,2-dioctadecanoyl-sn-glycerol 3-phosphate | cytosol | 2.3.1.51 | LAC30SC_RS06955 | -
rxn05453_c0: 13-methyl-tetra-decanoyl-ACP:[acyl-carrier-protein] transferase | CoA + 2 H+ + 13-methyl-tetra-decanoyl-ACP ⇌ fa3coa + ACP | cytosol | 2.3.1.0 | LAC30SC_RS08520 | -
rxn10208_c0: isopentadecanoyl-glycerol-3-phosphate O-acyltransferase | Glycerol-3-phosphate + fa3coa → CoA + 1-isopentadecanoyl-sn-glycerol 3-phosphate | cytosol | 2.3.1.15 | LAC30SC_RS07145 and LAC30SC_RS05860 | -
rxn10217_c0: isopentadecanoyl-1-acylglycerol-3-phosphate O-acyltransferase | fa3coa + 1-isopentadecanoyl-sn-glycerol 3-phosphate → CoA + H+ + 1,2-diisopentadecanoyl-sn-glycerol 3-phosphate | cytosol | 2.3.1.51 | LAC30SC_RS06955 | -
rxn10223_c0: isopentadecanoyl-phosphatidate cytidylyltransferase | CTP + 1,2-diisopentadecanoyl-sn-glycerol 3-phosphate ⇌ PPi + H+ + CDP-1,2-diisopentadecanoylglycerol | cytosol | 2.7.7.41 | LAC30SC_RS06915 | -
rxn10262_c0: isopentadecanoyl-CDPdiacylglycerol:sn-glycerol-3-phosphate 3-phosphatidyltransferase | Glycerol-3-phosphate + CDP-1,2-diisopentadecanoylglycerol ⇌ CMP + Diisopentadecanoylphosphatidylglycerophosphate | cytosol | 2.7.8.5 | LAC30SC_RS03500 | -
rxn05358_c0: 2-methylbutanoyl-CoA:[acyl-carrier-protein] transferase | 2-Methylbutyryl-CoA + ACP ⇌ CoA + H+ + 2-methylbutyryl-ACP | cytosol | 2.3.1.0 | LAC30SC_RS08520 | -
rxn05359_c0: 4-methyl-3-oxo-hexanoyl-ACP:malonyl-[acyl-carrier-protein] C-acyltransferase (decarboxylating) | Malonyl-acyl-carrierprotein- + 2-methylbutyryl-ACP → CO2 + ACP + 4-methyl-3-oxo-hexanoyl-ACP | cytosol | 2.3.1.0 | LAC30SC_RS08510 | -
rxn05408_c0: 2-methylpropionyl-CoA:[acyl-carrier-protein] transferase | Isobutyryl-CoA + ACP ⇌ CoA + H+ + isobutyryl-ACP | cytosol | 2.3.1.0 | LAC30SC_RS08520 | -
rxn05409_c0: 2-methylpropionyl-ACP:malonyl-[acyl-carrier-protein] C-acyltransferase (decarboxylating) | Malonyl-acyl-carrierprotein- + isobutyryl-ACP → CO2 + ACP + 4-methyl-3-oxo-pentanoyl-ACP | cytosol | 2.3.1.0 | LAC30SC_RS08510 | -
rxn05452_c0: 14-methyl-hexa-decanoyl-ACP:[acyl-carrier-protein] transferase | CoA + 2 H+ + 14-methyl-hexa-decanoyl-ACP ⇌ fa12coa + ACP | cytosol | 2.3.1.0 | LAC30SC_RS08520 | -
rxn10215_c0: anteisoheptadecanoyl-1-acylglycerol-3-phosphate O-acyltransferase | fa12coa + 1-anteisoheptadecanoyl-sn-glycerol 3-phosphate → CoA + H+ + 1,2-dianteisoheptadecanoyl-sn-glycerol 3-phosphate | cytosol | 2.3.1.51 | LAC30SC_RS06955 | -
rxn10221_c0: anteisoheptadecanoyl-phosphatidate cytidylyltransferase | CTP + 1,2-dianteisoheptadecanoyl-sn-glycerol 3-phosphate ⇌ PPi + H+ + CDP-1,2-dianteisoheptadecanoylglycerol | cytosol | 2.7.7.41 | LAC30SC_RS06915 | -
rxn10260_c0: anteisoheptadecanoyl-CDPdiacylglycerol:sn-glycerol-3-phosphate 3-phosphatidyltransferase | Glycerol-3-phosphate + CDP-1,2-dianteisoheptadecanoylglycerol ⇌ CMP + Dianteisoheptadecanoylphosphatidylglycerophosphate | cytosol | 2.7.8.5 | LAC30SC_RS03500 | -
rxn10266_c0: anteisoheptadecanoyl-Phosphatidylglycerophosphate phosphohydrolase | H2O + Dianteisoheptadecanoylphosphatidylglycerophosphate → Phosphate + H+ + Dianteisoheptadecanoylphosphatidylglycerol | cytosol | 3.1.3.27 | - | -
rxn10338_c0: anteisoheptadecanoyl-cardiolipin synthase | 2 Dianteisoheptadecanoylphosphatidylglycerol ⇌ Glycerol + Anteisoheptadecanoylcardiolipin (B. subtilis) | cytosol | - | LAC30SC_RS06785 and LAC30SC_RS00575 | -
rxn10336_c0: stearoyl-cardiolipin synthase | 2 Phosphatidylglycerol dioctadecanoyl ⇌ Glycerol + Stearoylcardiolipin (B. subtilis) | cytosol | - | LAC30SC_RS06785 and LAC30SC_RS00575 | -
rxn10337_c0: isoheptadecanoyl-cardiolipin synthase | 2 Diisoheptadecanoylphosphatidylglycerol ⇌ Glycerol + Isoheptadecanoylcardiolipin (B. subtilis) | cytosol | - | LAC30SC_RS06785 and LAC30SC_RS00575 | -
rxn10335_c0: myristoyl-cardiolipin synthase | 2 Phosphatidylglycerol ditetradecanoyl ⇌ Glycerol + Myristoylcardiolipin (B. subtilis) | cytosol | - | LAC30SC_RS06785 and LAC30SC_RS00575 | -
rxn10342_c0: isohexadecanoyl-cardiolipin synthase | 2 Diisohexadecanoylphosphatidylglycerol ⇌ Glycerol + Isohexadecanoylcardiolipin (B. subtilis) | cytosol | - | LAC30SC_RS06785 and LAC30SC_RS00575 | -
rxn10340_c0: isopentadecanoyl-cardiolipin synthase | 2 Diisopentadecanoylphosphatidylglycerol ⇌ Glycerol + Isopentadecanoylcardiolipin (B. subtilis) | cytosol | - | LAC30SC_RS06785 and LAC30SC_RS00575 | -
rxn10334_c0: palmitoyl-cardiolipin synthase | 2 Phosphatidylglycerol dihexadecanoyl ⇌ Glycerol + Palmitoylcardiolipin (B. subtilis) | cytosol | - | LAC30SC_RS06785 and LAC30SC_RS00575 | -
rxn10339_c0: isotetradecanoyl-cardiolipin synthase | 2 Diisotetradecanoylphosphatidylglycerol ⇌ Glycerol + Isotetradecanoylcardiolipin (B. subtilis) | cytosol | - | LAC30SC_RS06785 and LAC30SC_RS00575 | -
rxn10341_c0: anteisopentadecanoyl-cardiolipin synthase | 2 Dianteisopentadecanoylphosphatidylglycerol ⇌ Glycerol + Anteisopentadecanoylcardiolipin (B. subtilis) | cytosol | - | LAC30SC_RS06785 and LAC30SC_RS00575 | -
bio1_biomass: GramPositiveBiomass auto biomass | 41.2914 ATP + 0.00793966 NAD + 0.00793966 NADP + 0.00793966 CoA + 0.00793966 FAD + 0.00793966 Pyridoxal phosphate + 0.00793966 S-Adenosyl-L-methionine + 0.261005 L-Glutamate + 0.00793966 Heme + 0.00793966 Mn2+ + 0.409331 Glycine + 0.00793966 Zn2+ + 0.267561 L-Alanine + 0.0424026 GTP + 0.323695 L-Lysine + 0.148326 L-Aspartate + 0.00793966 GSH + 0.00793966 Sulfate + 0.193398 L-Arginine + 0.0261242 CTP + 0.261005 L-Glutamine + 0.216753 L-Serine + 0.00793966 TPP + 0.00793966 Cu2+ + 0.113498 L-Methionine + 0.0282247 UTP + 0.00793966 Ca2+ + 0.0544956 L-Tryptophan + 0.176189 L-Phenylalanine + 41.257 H+ + 0.11104 L-Tyrosine + 0.056954 L-Cysteine + 0.00793966 Tetrahydrofolate + 0.00793966 Cl- + 0.34746 L-Leucine + 0.0166367 dATP + 0.00793966 Putrescine + 0.0819482 L-Histidine + 0.161028 L-Proline + 0.148326 L-Asparagine + 0.00793966 Co2+ + 0.307716 L-Valine + 0.186842 L-Threonine + 0.00793966 Calomide + 0.00793966 10-Formyltetrahydrofolate + 0.00793966 K+ + 0.00793966 Riboflavin + 0.01024 dGTP + 0.00793966 Mg + 0.00793966 Spermidine + 0.270429 L-Isoleucine + 0.00793966 5-Methyltetrahydrofolate + 0.01024 dCTP + 0.0166367 TTP + 0.00793966 Siroheme + 0.00180606 Bactoprenyl diphosphate + 0.00793966 Fe2+ + 0.00793966 fe3 + 0.00180606 tcam + 0.00793966 ACP + 0.00793966 2-Demethylmenaquinone 8 + 0.00793966 Menaquinone 8 + 0.00858713 phosphatidylethanolamine dioctadecanoyl + 0.00858713 Phosphatidylglycerol dioctadecanoyl + 0.00793966 Ubiquinone-8 + 0.00180606 Peptidoglycan polymer (n subunits) + 0.00180606 glycerol teichoic acid (n=45), linked, unsubstituted + 0.00180606 glycerol teichoic acid (n=45), linked, D-ala substituted + 0.00180606 glycerol teichoic acid (n=45), linked, glucose substituted + 0.00858713 Diisoheptadecanoylphosphatidylethanolamine + 0.00858713 Dianteisoheptadecanoylphosphatidylethanolamine + 0.00858713 Diisoheptadecanoylphosphatidylglycerol + 0.00858713 Dianteisoheptadecanoylphosphatidylglycerol + 0.00180606 Stearoyllipoteichoic acid (n=24), linked, unsubstituted + 0.00180606 Isoheptadecanoyllipoteichoic acid (n=24), linked, unsubstituted + 0.00180606 Anteisoheptadecanoyllipoteichoic acid (n=24), linked, unsubstituted + 0.00180606 Stearoyllipoteichoic acid (n=24), linked, glucose substituted + 0.00180606 Isoheptadecanoyllipoteichoic acid (n=24), linked, glucose substituted + 0.00180606 Anteisoheptadecanoyllipoteichoic acid (n=24), linked, glucose substituted + 0.00180606 Stearoyllipoteichoic acid (n=24), linked, N-acetyl-D-glucosamine + 0.00180606 Isoheptadecanoyllipoteichoic acid (n=24), linked, N-acetyl-D-glucosamine + 0.00180606 Anteisoheptadecanoyllipoteichoic acid (n=24), linked, N-acetyl-D-glucosamine + 0.00180606 Stearoyllipoteichoic acid (n=24), linked, D-alanine substituted + 0.00180606 Isoheptadecanoyllipoteichoic acid (n=24), linked, D-alanine substituted + 0.00180606 Anteisoheptadecanoyllipoteichoic acid (n=24), linked, D-alanine substituted + 0.00858713 Stearoylcardiolipin (B. subtilis) + 0.00858713 Isoheptadecanoylcardiolipin (B. subtilis) + 0.00858713 Anteisoheptadecanoylcardiolipin (B. subtilis) + Protein biosynthesis + DNA replication + RNA transcription → 45.354 H2O + 41.257 ADP + 41.2491 Phosphate + 0.1849 PPi + 0.00793966 Dimethylbenzimidazole + 0.00793966 Cobinamide + Biomass + 0.00793966 apo-ACP + 0.00722423 Peptidoglycan polymer (n-1 subunits) | cytosol | - | - | -
rxn10199_c0: Peptidoglycan subunit synthesis | Undecaprenyl-diphospho-N-acetylmuramoyl--N-acetylglucosamine-L-ala-D-glu-meso-2-6-diaminopimeloyl-D-ala-D-ala + Peptidoglycan polymer (n-1 subunits) ⇌ Bactoprenyl diphosphate + Peptidoglycan polymer (n subunits) | cytosol | - | LAC30SC_RS06120 and LAC30SC_RS08365 | -
rxn10196_c0: Teichoic acid (D-alanine substituted) export | Prenol-45n teichoic acid-alanine substituted + Peptidoglycan polymer (n-1 subunits) → H+ + Undecaprenylphosphate + glycerol teichoic acid (n=45), linked, D-ala substituted | cytosol | 3.6.3.40 | - | -
rxn10194_c0: Teichoic acid (unsubstituted) export | Prenol-45n teichoic acid + Peptidoglycan polymer (n-1 subunits) → H+ + Undecaprenylphosphate + glycerol teichoic acid (n=45), linked, unsubstituted | cytosol | 3.6.3.40 | - | -
rxn10195_c0: Teichoic acid (glucose substituted) export | Prenol-45n teichoic acid-glucose substituted + Peptidoglycan polymer (n-1 subunits) → H+ + Undecaprenylphosphate + glycerol teichoic acid (n=45), linked, glucose substituted | cytosol | 3.6.3.40 | - | -
rxn10227_c0: anteisoheptadecanoyl-CDPdiacylglycerol-serine O-phosphatidyltransferase | L-Serine + CDP-1,2-dianteisoheptadecanoylglycerol → CMP + 2 H+ + Dianteisoheptadecanoylphosphatidylserine | cytosol | 2.7.8.8 | - | -
rxn10233_c0: anteisoheptadecanoyl-phosphatidylserine decarboxylase | 2 H+ + Dianteisoheptadecanoylphosphatidylserine → CO2 + Dianteisoheptadecanoylphosphatidylethanolamine | cytosol | 4.1.1.65 | - | -
rxn10254_c0: anteisoheptadecanoyl-Diacylglycerol kinase | ADP + 1,2-dianteisoheptadecanoyl-sn-glycerol 3-phosphate → ATP + 1,2-Dianteisoheptadecanoyl-sn-glycerol | cytosol | 2.7.1.107 | - | -
rxn10284_c0: anteisoheptadecanoyl-UDP-glucosyltransferase (monoglucosyl) | UDP-glucose + 1,2-Dianteisoheptadecanoyl-sn-glycerol → UDP + Monoglucosyl-1,2 dianteisoheptadecanoylglycerol | cytosol | - | - | -
rxn10275_c0: anteisoheptadecanoyl-UDP-glucosyltransferase (diglucosyl) | UDP-glucose + Monoglucosyl-1,2 dianteisoheptadecanoylglycerol → UDP + Diglucosyl-1,2 dianteisoheptadecanoylglycerol | cytosol | - | - | -
rxn10293_c0: anteisoheptadecanoyl-lipoteichoic acid synthesis (n=24), linked, unsubstituted | 24 CDPglycerol + Diglucosyl-1,2 dianteisoheptadecanoylglycerol ⇌ 24 CMP + 24 H+ + Anteisoheptadecanoyllipoteichoic acid (n=24), linked, unsubstituted | cytosol | 2.7.8.12 | LAC30SC_RS02885 | -
rxn10311_c0: anteisoheptadecanoyl-lipoteichoic acid synthesis (n=24), linked, N-acetylglucosamine substituted | 24 UDP-N-acetylglucosamine + Anteisoheptadecanoyllipoteichoic acid (n=24), linked, unsubstituted ⇌ 24 UDP + Anteisoheptadecanoyllipoteichoic acid (n=24), linked, N-acetyl-D-glucosamine | cytosol | 2.7.8.- | LAC30SC_RS03515 | -
rxn10302_c0: anteisoheptadecanoyl-lipoteichoic acid synthesis (n=24), linked, glucose substituted | 24 UDP-glucose + Anteisoheptadecanoyllipoteichoic acid (n=24), linked, unsubstituted ⇌ 24 UDP + Anteisoheptadecanoyllipoteichoic acid (n=24), linked, glucose substituted | cytosol | 2.4.1.52 | LAC30SC_RS02865 | -
rxn10320_c0: anteisoheptadecanoyl-lipoteichoic acid synthesis (n=24), unlinked, D-alanine substituted | 24 ATP + 24 D-Alanine + Anteisoheptadecanoyllipoteichoic acid (n=24), linked, unsubstituted → 24 PPi + 24 AMP + 48 H+ + Anteisoheptadecanoyllipoteichoic acid (n=24), linked, D-alanine substituted | cytosol | - | LAC30SC_RS10100 | -
rxn10206_c0: anteisoheptadecanoyl-glycerol-3-phosphate O-acyltransferase | Glycerol-3-phosphate + fa12coa → CoA + 1-anteisoheptadecanoyl-sn-glycerol 3-phosphate | cytosol | 2.3.1.15 | LAC30SC_RS07145 and LAC30SC_RS05860 | -
rxn05451_c0: 12-methyl-tetra-decanoyl-ACP:[acyl-carrier-protein] transferase | CoA + 2 H+ + 12-methyl-tetra-decanoyl-ACP ⇌ fa4coa + ACP | cytosol | 2.3.1.0 | LAC30SC_RS08520 | -
rxn10209_c0: anteisopentadecanoyl-glycerol-3-phosphate O-acyltransferase | Glycerol-3-phosphate + fa4coa → CoA + 1-anteisopentadecanoyl-sn-glycerol 3-phosphate | cytosol | 2.3.1.15 | LAC30SC_RS07145 and LAC30SC_RS05860 | -
rxn10218_c0: anteisopentadecanoyl-1-acylglycerol-3-phosphate O-acyltransferase | fa4coa + 1-anteisopentadecanoyl-sn-glycerol 3-phosphate → CoA + H+ + 1,2-dianteisopentadecanoyl-sn-glycerol 3-phosphate | cytosol | 2.3.1.51 | LAC30SC_RS06955 | -
rxn10224_c0: anteisopentadecanoyl-phosphatidate cytidylyltransferase | CTP + 1,2-dianteisopentadecanoyl-sn-glycerol 3-phosphate ⇌ PPi + H+ + CDP-1,2-dianteisopentadecanoylglycerol | cytosol | 2.7.7.41 | LAC30SC_RS06915 | -
rxn10263_c0: anteisopentadecanoyl-CDPdiacylglycerol:sn-glycerol-3-phosphate 3-phosphatidyltransferase | Glycerol-3-phosphate + CDP-1,2-dianteisopentadecanoylglycerol ⇌ CMP + Dianteisopentadecanoylphosphatidylglycerophosphate | cytosol | 2.7.8.5 | LAC30SC_RS03500 | -
rxn05455_c0: 12-methyl-tridecanoyl-ACP:[acyl-carrier-protein] transferase | CoA + 2 H+ + 12-methyl-tridecanoyl-ACP ⇌ fa1coa + ACP | cytosol | 2.3.1.0 | LAC30SC_RS08520 | -
rxn10216_c0: isotetradecanoyl-1-acylglycerol-3-phosphate O-acyltransferase | fa1coa + 1-isotetradecanoyl-sn-glycerol 3-phosphate → CoA + H+ + 1,2-diisotetradecanoyl-sn-glycerol 3-phosphate | cytosol | 2.3.1.51 | LAC30SC_RS06955 | -
rxn10222_c0: isotetradecanoyl-phosphatidate cytidylyltransferase | CTP + 1,2-diisotetradecanoyl-sn-glycerol 3-phosphate ⇌ PPi + H+ + CDP-1,2-diisotetradecanoylglycerol | cytosol | 2.7.7.41 | LAC30SC_RS06915 | -
rxn10261_c0: isotetradecanoyl-CDPdiacylglycerol:sn-glycerol-3-phosphate 3-phosphatidyltransferase | Glycerol-3-phosphate + CDP-1,2-diisotetradecanoylglycerol ⇌ CMP + Diisotetradecanoylphosphatidylglycerophosphate | cytosol | 2.7.8.5 | LAC30SC_RS03500 | -
rxn10207_c0: isotetradecanoyl-glycerol-3-phosphate O-acyltransferase | Glycerol-3-phosphate + fa1coa → CoA + 1-isotetradecanoyl-sn-glycerol 3-phosphate | cytosol | 2.3.1.15 | LAC30SC_RS07145 and LAC30SC_RS05860 | -
rxn05454_c0: 15-methyl-hexa-decanoyl-ACP:[acyl-carrier-protein] transferase | CoA + 2 H+ + 15-methyl-hexa-decanoyl-ACP ⇌ fa11coa + ACP | cytosol | 2.3.1.0 | LAC30SC_RS08520 | -
rxn10205_c0: isoheptadecanoyl-glycerol-3-phosphate O-acyltransferase | Glycerol-3-phosphate + fa11coa → CoA + 1-isoheptadecanoyl-sn-glycerol 3-phosphate | cytosol | 2.3.1.15 | LAC30SC_RS07145 and LAC30SC_RS05860 | -
rxn10214_c0: isoheptadecanoyl-1-acylglycerol-3-phosphate O-acyltransferase | fa11coa + 1-isoheptadecanoyl-sn-glycerol 3-phosphate → CoA + H+ + 1,2-diisoheptadecanoyl-sn-glycerol 3-phosphate | cytosol | 2.3.1.51 | LAC30SC_RS06955 | -
rxn10220_c0: isoheptadecanoyl-phosphatidate cytidylyltransferase | CTP + 1,2-diisoheptadecanoyl-sn-glycerol 3-phosphate ⇌ PPi + H+ + CDP-1,2-diisoheptadecanoylglycerol | cytosol | 2.7.7.41 | LAC30SC_RS06915 | -
rxn10259_c0: isoheptadecanoyl-CDPdiacylglycerol:sn-glycerol-3-phosphate 3-phosphatidyltransferase | Glycerol-3-phosphate + CDP-1,2-diisoheptadecanoylglycerol ⇌ CMP + Diisoheptadecanoylphosphatidylglycerophosphate | cytosol | 2.7.8.5 | LAC30SC_RS03500 | -
rxn10265_c0: isoheptadecanoyl-Phosphatidylglycerophosphate phosphohydrolase | H2O + Diisoheptadecanoylphosphatidylglycerophosphate → Phosphate + H+ + Diisoheptadecanoylphosphatidylglycerol | cytosol | 3.1.3.27 | - | -
rxn10226_c0: isoheptadecanoyl-CDPdiacylglycerol-serine O-phosphatidyltransferase | L-Serine + CDP-1,2-diisoheptadecanoylglycerol → CMP + 2 H+ + Diisoheptadecanoylphosphatidylserine | cytosol | 2.7.8.8 | - | -
rxn10232_c0: isoheptadecanoyl-phosphatidylserine decarboxylase | 2 H+ + Diisoheptadecanoylphosphatidylserine → CO2 + Diisoheptadecanoylphosphatidylethanolamine | cytosol | 4.1.1.65 | - | -
rxn10238_c0: isoheptadecanoyl-phosphatidic acid phosphatase | H2O + 1,2-diisoheptadecanoyl-sn-glycerol 3-phosphate → Phosphate + H+ + 1,2-Diisoheptadecanoyl-sn-glycerol | cytosol | 3.1.3.4 | - | -
rxn10283_c0: isoheptadecanoyl-UDP-glucosyltransferase (monoglucosyl) | UDP-glucose + 1,2-Diisoheptadecanoyl-sn-glycerol → UDP + Monoglucosyl-1,2 diisoheptadecanoylglycerol | cytosol | - | - | -
rxn10274_c0: isoheptadecanoyl-UDP-glucosyltransferase (diglucosyl) | UDP-glucose + Monoglucosyl-1,2 diisoheptadecanoylglycerol → UDP + Diglucosyl-1,2 diisoheptadecanoylglycerol | cytosol | - | - | -
rxn10292_c0: isoheptadecanoyl-lipoteichoic acid synthesis (n=24), linked, unsubstituted | 24 CDPglycerol + Diglucosyl-1,2 diisoheptadecanoylglycerol ⇌ 24 CMP + 24 H+ + Isoheptadecanoyllipoteichoic acid (n=24), linked, unsubstituted | cytosol | 2.7.8.12 | LAC30SC_RS02885 | -
rxn10310_c0: isoheptadecanoyl-lipoteichoic acid synthesis (n=24), linked, N-acetylglucosamine substituted | 24 UDP-N-acetylglucosamine + Isoheptadecanoyllipoteichoic acid (n=24), linked, unsubstituted ⇌ 24 UDP + Isoheptadecanoyllipoteichoic acid (n=24), linked, N-acetyl-D-glucosamine | cytosol | 2.7.8.- | LAC30SC_RS03515 | -
rxn10301_c0: isoheptadecanoyl-lipoteichoic acid synthesis (n=24), linked, glucose substituted | 24 UDP-glucose + Isoheptadecanoyllipoteichoic acid (n=24), linked, unsubstituted ⇌ 24 UDP + Isoheptadecanoyllipoteichoic acid (n=24), linked, glucose substituted | cytosol | 2.4.1.52 | LAC30SC_RS02865 | -
rxn10319_c0: isoheptadecanoyl-lipoteichoic acid synthesis (n=24), unlinked, D-alanine substituted | 24 ATP + 24 D-Alanine + Isoheptadecanoyllipoteichoic acid (n=24), linked, unsubstituted → 24 PPi + 24 AMP + 48 H+ + Isoheptadecanoyllipoteichoic acid (n=24), linked, D-alanine substituted | cytosol | - | LAC30SC_RS10100 | -
rxn05456_c0: 14-methyl-pentadecanoyl-ACP:[acyl-carrier-protein] transferase | CoA + 2 H+ + 14-methyl-pentadecanoyl-ACP ⇌ fa6coa + ACP | cytosol | 2.3.1.0 | LAC30SC_RS08520 | -
rxn10219_c0: isohexadecanoyl-1-acylglycerol-3-phosphate O-acyltransferase | fa6coa + 1-isohexadecanoyl-sn-glycerol 3-phosphate → CoA + H+ + 1,2-diisohexadecanoyl-sn-glycerol 3-phosphate | cytosol | 2.3.1.51 | LAC30SC_RS06955 | -
rxn10225_c0: isohexadecanoyl-phosphatidate cytidylyltransferase | CTP + 1,2-diisohexadecanoyl-sn-glycerol 3-phosphate ⇌ PPi + H+ + CDP-1,2-diisohexadecanoylglycerol | cytosol | 2.7.7.41 | LAC30SC_RS06915 | -
rxn10264_c0: isohexadecanoyl-CDPdiacylglycerol:sn-glycerol-3-phosphate 3-phosphatidyltransferase | Glycerol-3-phosphate + CDP-1,2-diisohexadecanoylglycerol ⇌ CMP + Diisohexadecanoylphosphatidylglycerophosphate | cytosol | 2.7.8.5 | LAC30SC_RS03500 | -
rxn10210_c0: isohexadecanoyl-glycerol-3-phosphate O-acyltransferase | Glycerol-3-phosphate + fa6coa → CoA + 1-isohexadecanoyl-sn-glycerol 3-phosphate | cytosol | 2.3.1.15 | LAC30SC_RS07145 and LAC30SC_RS05860 | -
rxn05383_c0: 3-methylbutanoyl-CoA:[acyl-carrier-protein] transferase | Isovaleryl-CoA + ACP ⇌ CoA + H+ + isovaleryl-ACP | cytosol | 2.3.1.0 | LAC30SC_RS08520 | -
rxn05384_c0: 3-methylbutanoyl-ACP:malonyl-[acyl-carrier-protein] C-acyltransferase (decarboxylating) | Malonyl-acyl-carrierprotein- + isovaleryl-ACP → CO2 + ACP + 5-methyl-3-oxo-hexanoyl-ACP | cytosol | 2.3.1.0 | LAC30SC_RS08510 | -
rxn05385_c0: 5-methyl-3-oxo-hexanoyl-ACP:NADP+ oxidoreductase | NADPH + H+ + 5-methyl-3-oxo-hexanoyl-ACP ⇌ NADP + 5-methyl-3-hydroxy-hexanoyl-ACP | cytosol | 1.1.1.0 | LAC30SC_RS08515 | -
rxn05386_c0: 5-methyl-3-hydroxy-hexanoyl-ACP hydro-lyase | 5-methyl-3-hydroxy-hexanoyl-ACP → H2O + 5-methyl-trans-hex-2-enoyl-ACP | cytosol | 4.2.1.0 | - | -
rxn05439_c0: 5-methyl-trans-hex-2-enoyl-ACP:NAD+ oxidoreductase (A-specific) | NADH + H+ + 5-methyl-trans-hex-2-enoyl-ACP → NAD + 5-methyl-hexanoyl-ACP | cytosol | 1.3.1.0 | LAC30SC_RS08480 | -
rxn05388_c0: 5-methyl-hexanoyl-ACP:malonyl-[acyl-carrier-protein] C-acyltransferase (decarboxylating) | Malonyl-acyl-carrierprotein- + 5-methyl-hexanoyl-ACP → CO2 + ACP + 7-methyl-3-oxo-octanoyl-ACP | cytosol | 2.3.1.0 | LAC30SC_RS08510 | -
rxn05389_c0: 7-methyl-3-oxo-octanoyl-ACP:NADP+ oxidoreductase | NADPH + H+ + 7-methyl-3-oxo-octanoyl-ACP ⇌ NADP + 7-methyl-3-hydroxy-octanoyl-ACP | cytosol | 1.1.1.0 | LAC30SC_RS08515 | -
rxn05390_c0: 7-methyl-3-hydroxy-octanoyl-ACP hydro-lyase | 7-methyl-3-hydroxy-octanoyl-ACP → H2O + 7-methyl-trans-oct-2-enoyl-ACP | cytosol | 4.2.1.0 | - | -
rxn05440_c0: 7-methyl-trans-oct-2-enoyl-ACP:NAD+ oxidoreductase (A-specific) | NADH + H+ + 7-methyl-trans-oct-2-enoyl-ACP → NAD + 7-methyl-octanoyl-ACP | cytosol | 1.3.1.0 | LAC30SC_RS08480 | -
rxn05392_c0: 7-methyl-octanoyl-ACP:malonyl-[acyl-carrier-protein] C-acyltransferase (decarboxylating) | Malonyl-acyl-carrierprotein- + 7-methyl-octanoyl-ACP → CO2 + ACP + 9-methyl-3-oxo-decanoyl-ACP | cytosol | 2.3.1.0 | LAC30SC_RS08510 | -
rxn05393_c0: 9-methyl-3-oxo-decanoyl-ACP:NADP+ oxidoreductase | NADPH + H+ + 9-methyl-3-oxo-decanoyl-ACP ⇌ NADP + 9-methyl-3-hydroxy-decanoyl-ACP | cytosol | 1.1.1.0 | LAC30SC_RS08515 | -
rxn05394_c0: 9-methyl-3-hydroxy-decanoyl-ACP hydro-lyase | 9-methyl-3-hydroxy-decanoyl-ACP → H2O + 9-methyl-trans-dec-2-enoyl-ACP | cytosol | 4.2.1.0 | - | -
rxn05441_c0: 9-methyl-trans-dec-2-enoyl-ACP:NAD+ oxidoreductase (A-specific) | NADH + H+ + 9-methyl-trans-dec-2-enoyl-ACP → NAD + 9-methyl-decanoyl-ACP | cytosol | 1.3.1.0 | LAC30SC_RS08480 | -
rxn05396_c0: 9-methyl-decanoyl-ACP:malonyl-[acyl-carrier-protein] C-acyltransferase (decarboxylating) | Malonyl-acyl-carrierprotein- + 9-methyl-decanoyl-ACP → CO2 + ACP + 11-methyl-3-oxo-dodecanoyl-ACP | cytosol | 2.3.1.0 | LAC30SC_RS08510 | -
rxn05397_c0: 11-methyl-3-oxo-dodecanoyl-ACP:NADP+ oxidoreductase | NADPH + H+ + 11-methyl-3-oxo-dodecanoyl-ACP ⇌ NADP + 11-methyl-3-hydroxy-dodecanoyl-ACP | cytosol | 1.1.1.0 | LAC30SC_RS08515 | -
rxn05398_c0: 11-methyl-3-hydroxy-dodecanoyl-ACP hydro-lyase | 11-methyl-3-hydroxy-dodecanoyl-ACP → H2O + 11-methyl-trans-dodec-2-enoyl-ACP | cytosol | 4.2.1.0 | - | -
rxn05442_c0: 11-methyl-trans-dodec-2-enoyl-ACP:NAD+ oxidoreductase (A-specific) | NADH + H+ + 11-methyl-trans-dodec-2-enoyl-ACP → NAD + 11-methyl-dodecanoyl-ACP | cytosol | 1.3.1.0 | LAC30SC_RS08480 | -
rxn05400_c0: 11-methyl-dodecanoyl-ACP:malonyl-[acyl-carrier-protein] C-acyltransferase (decarboxylating) | Malonyl-acyl-carrierprotein- + 11-methyl-dodecanoyl-ACP → CO2 + ACP + 13-methyl-3-oxo-tetra-decanoyl-ACP | cytosol | 2.3.1.0 | LAC30SC_RS08510 | -
rxn05401_c0: 13-methyl-3-oxo-tetra-decanoyl-ACP:NADP+ oxidoreductase | NADPH + H+ + 13-methyl-3-oxo-tetra-decanoyl-ACP ⇌ NADP + 13-methyl-3-hydroxy-tetra-decanoyl-ACP | cytosol | 1.1.1.0 | LAC30SC_RS08515 | -
rxn05402_c0: 13-methyl-3-hydroxy-tetra-decanoyl-ACP hydro-lyase | 13-methyl-3-hydroxy-tetra-decanoyl-ACP → H2O + 13-methyl-trans-tetra-dec-2-enoyl-ACP | cytosol | 4.2.1.0 | - | -
rxn05443_c0: 13-methyl-trans-tetra-dec-2-enoyl-ACP:NAD+ oxidoreductase (A-specific) | NADH + H+ + 13-methyl-trans-tetra-dec-2-enoyl-ACP → NAD + 13-methyl-tetra-decanoyl-ACP | cytosol | 1.3.1.0 | LAC30SC_RS08480 | -
rxn05404_c0: 13-methyl-tetra-decanoyl-ACP:malonyl-[acyl-carrier-protein] C-acyltransferase (decarboxylating) | Malonyl-acyl-carrierprotein- + 13-methyl-tetra-decanoyl-ACP → CO2 + ACP + 15-methyl-3-oxo-hexa-decanoyl-ACP | cytosol | 2.3.1.0 | LAC30SC_RS08510 | -
rxn05405_c0: 15-methyl-3-oxo-hexa-decanoyl-ACP:NADP+ oxidoreductase | NADPH + H+ + 15-methyl-3-oxo-hexa-decanoyl-ACP ⇌ NADP + 15-methyl-3-hydroxy-hexa-decanoyl-ACP | cytosol | 1.1.1.0 | LAC30SC_RS08515 | -
rxn05406_c0: 15-methyl-3-hydroxy-hexa-decanoyl-ACP hydro-lyase | 15-methyl-3-hydroxy-hexa-decanoyl-ACP → H2O + 15-methyl-trans-hexa-dec-2-enoyl-ACP | cytosol | 4.2.1.0 | - | -
rxn05444_c0: 15-methyl-trans-hexa-dec-2-enoyl-ACP:NAD+ oxidoreductase (A-specific) | NADH + H+ + 15-methyl-trans-hexa-dec-2-enoyl-ACP → NAD + 15-methyl-hexa-decanoyl-ACP | cytosol | 1.3.1.0 | LAC30SC_RS08480 | -
rxn05410_c0: 4-methyl-3-oxo-pentanoyl-ACP:NADP+ oxidoreductase | NADPH + H+ + 4-methyl-3-oxo-pentanoyl-ACP ⇌ NADP + 4-methyl-3-hydroxy-pentanoyl-ACP | cytosol | 1.1.1.0 | LAC30SC_RS08515 | -
rxn05360_c0: 4-methyl-3-oxo-hexanoyl-ACP:NADP+ oxidoreductase | NADPH + H+ + 4-methyl-3-oxo-hexanoyl-ACP ⇌ NADP + 4-methyl-3-hydroxy-hexanoyl-ACP | cytosol | 1.1.1.0 | LAC30SC_RS08515 | -
rxn05361_c0: 4-methyl-3-hydroxy-hexanoyl-ACP hydro-lyase | 4-methyl-3-hydroxy-hexanoyl-ACP → H2O + 4-methyl-trans-hex-2-enoyl-ACP | cytosol | 4.2.1.0 | - | -
rxn05433_c0: 4-methyl-trans-hex-2-enoyl-ACP:NAD+ oxidoreductase (A-specific) | NADH + H+ + 4-methyl-trans-hex-2-enoyl-ACP → NAD + 4-methyl-hexanoyl-ACP | cytosol | 1.3.1.0 | LAC30SC_RS08480 | -
rxn05363_c0: 4-methyl-hexanoyl-ACP:malonyl-[acyl-carrier-protein] C-acyltransferase (decarboxylating) | Malonyl-acyl-carrierprotein- + 4-methyl-hexanoyl-ACP → CO2 + ACP + 6-methyl-3-oxo-octanoyl-ACP | cytosol | 2.3.1.0 | LAC30SC_RS08510 | -